AGORA2 Staphylococcus aureus M0240, a genome-scale metabolic model of Staphylococcus aureus M0240: subsystems with one or two reactions

Polycyclic aromatic hydrocarbon degradation
1. Salicylate hydroxylase (EC 1.14.13.1)
   1-Hydroxy-2-naphthoate + 2 proton + Nicotinamide adenine dinucleotide - reduced + O2 → 1,2-Naphthalenediol + Carbon dioxide + Water + Nicotinamide adenine dinucleotide  (cytosol)
   Genes: B956_RS05345
2. salicylate,NADH:oxygen oxidoreductase (1-hydroxylating, decarboxylating), EC 1.14.13.1
   proton + Nicotinamide adenine dinucleotide - reduced + O2 + Salicylic acid, o-Hydroxybenzoic acid → Catechol + Carbon dioxide + Water + Nicotinamide adenine dinucleotide  (cytosol)
   Genes: B956_RS05345

Benzoate degradation
1. 4-oxalocrotonate tautomerase, EC 5.3.2.6
   2-Hydroxymuconate ⇌ 4-Oxalocrotonate  (cytosol)
   Genes: B956_RS14145

Vitamin B6 metabolism
1. 4-Hydroxy-L-threonine synthase, EC 4.2.3.1
   Water + O-Phospho-4-hydroxy-L-threonine → 4-Hydroxy-L-threonine + hydrogenphosphate  (cytosol)
   Genes: B956_RS13985
2. Pyridoxine biosynthesis glutamine amidotransferase, EC 2.4.2.-
   Glyceraldehyde 3-phosphate + L-glutamine + D-ribulose 5-phosphate(2-) → L-glutamate + 3 Water + proton + hydrogenphosphate + Pyridoxal 5-phosphate  (cytosol)
   Genes: B956_RS09850 or B956_RS09845

Aminobenzoate degradation
1. 4-Nitrophenyl phosphate phosphohydrolase, EC 3.1.3.1, 3.1.3.2, 3.1.3.41
   4-nitrophenyl phosphate(2-) + Water → proton + hydrogenphosphate + 4-Hydroxynitrobenzene, p-Nitrophenol  (cytosol)
   Genes: B956_RS06920
2. Acylamide aminohydrolase, EC 3.5.1.4
   Benzamide + Water → benzoate + Ammonium  (cytosol)
   Genes: B956_RS17495

Methane metabolism
1. D-arabino-3-Hexulose 6-phosphate formaldehyde-lyase, EC 4.1.2.43
   formaldehyde + D-ribulose 5-phosphate(2-) ⇌ D-arabino-6-Phospho-hex-3-ulose  (cytosol)
   Genes: B956_RS10095
2. 6-phospho-3-hexuloisomerase, EC 5.3.1.27
   D-arabino-6-Phospho-hex-3-ulose ⇌ D-Fructose 6-phosphate  (cytosol)
   Genes: B956_RS10100

Oxidative phosphorylation
1. Cytochrome Cbb3 oxidase (Ubiquinol), EC 1.10.3.10
   4 proton [cytosol] + 0.5 O2 [cytosol] + Ubiquinol-8 [cytosol] → Water [cytosol] + 4 proton [extracellular space] + Ubiquinone-8 [cytosol]
   Genes: 1224923.3.934_10.peg or 1224923.3.935_9.peg or 1224923.3.936_11.peg or 1224923.3.937_12.peg
2. Inorganic Diphosphatase, EC 3.6.1.1
   Water + Diphosphate → proton + 2 hydrogenphosphate  (cytosol)
   Genes: B956_RS17060

tRNA Charging
1. glutamyl-tRNA reductase, EC 1.2.1.70
   L-Glutamyl-tRNA(Glu) + proton + Nicotinamide adenine dinucleotide phosphate - reduced → L-Glutamate 1-semialdehyde + Nicotinamide adenine dinucleotide phosphate + tRNA (Glu)  (cytosol)
   Genes: B956_RS15665
2. Glutamyl-tRNA synthetase, EC 6.1.1.17
   ATP + L-glutamate + tRNA (Glu) → AMP + L-Glutamyl-tRNA(Glu) + Diphosphate  (cytosol)
   Genes: B956_RS09890

Miscellaneous
1. Carboxylic Acid Dissociation, EC 4.2.1.1
   Carbon dioxide + Water ⇌ proton + Bicarbonate  (cytosol)

Selenoamino acid metabolism
1. Cystathionine Gamma-Lyase, EC 4.4.1.1
   Water + selenomethionine ⇌ 2-Oxobutanoate + Methaneselenol + Ammonium  (cytosol)
   Genes: 1224923.3.331.peg

Biosynthesis of siderophore group nonribosomal peptides
1. isochorismatase, EC 3.3.2.1
   Water + Isochorismate → 2,3-Dihydro-2,3-dihydroxybenzoate + Pyruvate  (cytosol)
   Genes: B956_RS07010

Nitrogen metabolism
1. nitric oxide dioxygenase, EC 1.14.12.17
   Nicotinamide adenine dinucleotide - reduced + 2 Nitric oxide + 2 O2 → proton + Nicotinamide adenine dinucleotide + 2 Nitrate  (cytosol)
   Genes: 1224923.3.135_88.peg
2. nitric oxide dioxygenase, EC 1.14.12.17
   Nicotinamide adenine dinucleotide phosphate - reduced + 2 Nitric oxide + 2 O2 → proton + Nicotinamide adenine dinucleotide phosphate + 2 Nitrate  (cytosol)
   Genes: 1224923.3.135_88.peg

Lipoate metabolism
1. RE1944, EC 2.3.1.65
   ATP + Lipoate ⇌ lipoyl-AMP(1-) + Diphosphate  (cytosol)
   Genes: B956_RS12405 or B956_RS08940

Sulfur metabolism
1. sulfite reductase (NADPH2), EC 1.8.1.2
   5 proton + 3 Nicotinamide adenine dinucleotide phosphate - reduced + Sulfite → 3 Water + Hydrogen sulfide + 3 Nicotinamide adenine dinucleotide phosphate  (cytosol)
   Genes: 1224923.3.2492_15.peg
2. Thioredoxin reductase (EC 1.8.1.9)
   proton + Nicotinamide adenine dinucleotide phosphate - reduced + Oxidized thioredoxin ⇌ Nicotinamide adenine dinucleotide phosphate + Reduced thioredoxin  (cytosol)
   Genes: B956_RS14705 or B956_RS05680 or B956_RS11045

Others
1. Peptide-methionine thioredoxin-disulfide S-oxidoreductase
   Water + Peptide-L-methionine + Oxidized thioredoxin ⇌ Peptide-L-methionine (R)-S-oxide + Reduced thioredoxin  (cytosol)
   Genes: B956_RS14440